One subsystem of 100886.328 (emmamglass/ProbioticsAndWomensHealth), a genome-scale metabolic model of Catenibacterium mitsuokai: 15 reactions and 8 genes.
The model file names no subsystems; reactions are grouped by the subsystem or pathway that their identifiers have in BiGG, VMH, KEGG or MetaCyc, so a group may be only a fragment of its pathway.
The model names genes by KEGG entries, such as dex:HWD60_13890. These are probably homologs, not this organism's own genes.

- Methacrylyl-CoA + H2O ⇌ (S)-3-Hydroxyisobutyryl-CoA in the cytosol. (S)-3-Hydroxyisobutyryl-CoA hydro-lyase (EC 4.2.1.17), encoded by dex:HWD60_13890.
- Dimethylacryloyl-CoA + H2O ⇌ 3-Hydroxyisovaleryl-CoA in the cytosol. Enoyl-Coa Hydratase, 3-Hydroxyisovaleryl-Coa Forming (EC 4.2.1.17), encoded by dex:HWD60_13890.
- 2-methyl-3-hydroxy-butyryl-CoA ⇌ Tiglyl-CoA + H2O in the cytosol. Unsaturated Acyl-Coa Hydratase (EC 4.2.1.17), encoded by dex:HWD60_13890.
- ATP + Propionyl-CoA + H2CO3 → D-methylmalonyl-CoA + ADP + Phosphate + H+ in the cytosol. Propionyl-Coa Carboxylase (EC 6.4.1.3), encoded by sazo:D1868_01170.
- L-methylmalonyl-CoA ⇌ D-methylmalonyl-CoA in the cytosol. Methylmalonyl-Coa Epimerase (EC 5.1.99.1), encoded by amt:Amet_4539.
- 3-Oxo-2-methylpropanoate + H2O + NAD ⇌ Methylmalonate + NADH + 2 H+ in the cytosol. (S)-Methylmalonate semialdehyde:NAD+ oxidoreductase (EC 1.2.1.3), encoded by ebm:SG0102_29590.
- NAD + 2-methyl-3-hydroxy-butyryl-CoA ⇌ 2-Methylacetoacetyl-CoA + NADH + H+ in the cytosol. (2S,3S)-3-hydroxy-2-methylbutanoyl-CoA:NAD+ oxidoreductase (EC 1.1.1.178, 1.1.1.35), encoded by eel:EUBELI_01653.
- (2R)-3-hydroxy-2-methylpropanoate + NAD ⇌ (2S)-2-methyl-3-oxopropanoate + NADH + H+ in the cytosol. 3-Hydroxy-2-methylpropanoate:NAD+ oxidoreductase (EC 1.1.1.31, 1.1.1.35), encoded by eel:EUBELI_01653 or csci:HDCHBGLK_03221.
- L-Valine + 2-Oxoglutarate ⇌ L-Glutamate + 3-Methyl-2-oxobutanoate in the cytosol. Valine Transaminase (EC 2.6.1.42, 2.6.1.6), encoded by ebm:SG0102_11040.
- L-Isoleucine + 2-Oxoglutarate ⇌ L-Glutamate + 3MOP in the cytosol. Isoleucine Transaminase (EC 2.6.1.42), encoded by ebm:SG0102_11040.
- L-Leucine + 2-Oxoglutarate ⇌ L-Glutamate + 4MOP in the cytosol. BRANCHED-CHAINAMINOTRANSFERLEU-RXN (EC 2.6.1.42, 2.6.1.6, 2.6.1.67), encoded by ebm:SG0102_11040.
- 4MOP + TPP + H+ ⇌ 3-Methyl-1-hydroxybutyl-TPP + CO2 in the cytosol. 3-methyl-2-oxobutanoate dehydrogenase, 4-Methyl-2-oxopentanoate transforming (EC 1.2.4.4), encoded by stq:Spith_2022.
- 3MOP + TPP + H+ ⇌ 2-Methyl-1-hydroxybutyl-TPP + CO2 in the cytosol. 3-methyl-2-oxobutanoate dehydrogenase, 3-Methyl-2-oxopentanoate transforming (EC 1.2.4.4), encoded by stq:Spith_2022.
- TPP + H+ + 3-Methyl-2-oxobutanoate ⇌ CO2 + 2-Methyl-1-hydroxypropyl-TPP in the cytosol. 3-methyl-2-oxobutanoate dehydrogenase (EC 1.2.4.4), encoded by stq:Spith_2022.
- 2-Methyl-1-hydroxypropyl-TPP + Lipoamide ⇌ TPP + S-(2-Methylpropionyl)-dihydrolipoamide in the cytosol. 3-methyl-2-oxobutanoate dehydrogenase, 2-Methyl-1-hydroxypropyl-ThPP transforming (EC 1.2.4.4), encoded by stq:Spith_2022.

Genes: dex:HWD60_13890, stq:Spith_2022, sazo:D1868_01170, ebm:SG0102_29590, eel:EUBELI_01653, csci:HDCHBGLK_03221, ebm:SG0102_11040, amt:Amet_4539

Subsystem: Valine, leucine and isoleucine degradation